KBase model GCF_000550805.1: genome-scale metabolic model of Corynebacterium vitaeruminis DSM 20294

The model has 1068 reactions, 1016 metabolites and 641 genes. Metabolites by compartment: cytosol 937, extracellular space 79.
The model file names no subsystems; reactions are grouped by the subsystem or pathway that their identifiers have in BiGG, VMH, KEGG or MetaCyc, so a group may be only a fragment of its pathway.

Subsystems (reactions, genes):
- Reactions with no subsystem: 185, 158
- Exchange and demand reactions: 82, 0
- Glycerophospholipid metabolism: 72, 11
- Purine metabolism: 53, 39
- Transport: 50, 40
- Pyrimidine metabolism: 37, 28
- Porphyrin and chlorophyll metabolism: 34, 21
- Transport, Inner Membrane: 26, 26
- Glycolysis / Gluconeogenesis: 20, 22
- Arginine and proline metabolism: 20, 16
- Glycine, serine and threonine metabolism: 20, 25
- Phenylalanine, tyrosine and tryptophan biosynthesis: 19, 19
- Lipopolysaccharide biosynthesis: 18, 0
- Fatty acid elongation: 17, 12
- Valine, leucine and isoleucine degradation: 16, 20
- Ubiquinone and other terpenoid-quinone biosynthesis: 15, 7
- Fatty acid biosynthesis: 14, 7
- Folate biosynthesis: 13, 8
- Terpenoid backbone biosynthesis: 13, 9
- Cysteine and methionine metabolism: 12, 13
- Nicotinate and nicotinamide metabolism: 12, 9
- Alanine, aspartate and glutamate metabolism: 12, 13
- Pentose phosphate pathway: 12, 11
- Oxidative Phosphorylation: 11, 18
- Pantothenate and CoA biosynthesis: 11, 9
- Histidine metabolism: 11, 14
- Citrate cycle (TCA cycle): 10, 6
- Inorganic Ion Transport and Metabolism: 10, 9
- Lipopolysaccharide Biosynthesis / Recycling: 10, 0
- Riboflavin metabolism: 9, 5
- Propanoate metabolism: 9, 7
- Valine, leucine and isoleucine biosynthesis: 9, 7
- Pyruvate metabolism: 8, 9
- One carbon pool by folate: 8, 6
- Lysine biosynthesis: 8, 7
- Peptidoglycan biosynthesis: 7, 5
- Vitamin B6 metabolism: 7, 6
- Thiamine metabolism: 7, 5
- Glyoxylate and dicarboxylate metabolism: 7, 8
- Amino sugar and nucleotide sugar metabolism: 7, 7
- Starch and sucrose metabolism: 6, 4
- Cofactor and Prosthetic Group Biosynthesis: 5, 9
- Streptomycin biosynthesis: 5, 4
- beta-Alanine metabolism: 5, 10
- Nitrogen metabolism: 5, 3
- Galactose metabolism: 5, 8
- Phenylalanine metabolism: 4, 7
- Transport, extracellular: 4, 5
- Fatty Acid Degradation: 4, 13
- Carotenoid biosynthesis: 3, 2
- Methane metabolism: 3, 3
- Transport, Vacuolar: 3, 2
- Inositol phosphate metabolism: 3, 2
- Fructose and mannose metabolism: 3, 5
- Sulfur metabolism: 3, 2
- Alternate Carbon Metabolism: 3, 4
- Citric Acid Cycle: 3, 3
- D-Glutamine and D-glutamate metabolism: 3, 3
- Glutathione metabolism: 3, 7
- Biotin metabolism: 3, 4
- Glycerolipid metabolism: 3, 6
- Benzoate degradation: 2, 3
- Cysteine Metabolism: 2, 4
- Taurine and hypotaurine metabolism: 2, 2
- Carbon fixation in photosynthetic organisms: 2, 2
- Transport, Outer Membrane Porin: 2, 4
- Pentose and glucuronate interconversions: 2, 3
- superpathway of chorismate metabolism: 2, 1
- Lysine degradation: 2, 1
- adenosylcobalamin biosynthesis II (aerobic): 2, 1
- D-Alanine metabolism: 2, 1
- aerobic respiration I (cytochrome c): 2, 5
- Synthesis and degradation of ketone bodies: 2, 6
- long-chain fatty acid activation: 2, 4
- Valine, leucine, and isoleucine metabolism: 2, 4
- Fatty acid synthesis: 2, 0
- Lipid A-core biosynthesis (E. coli K-12): 2, 0
- (aminomethyl)phosphonate degradation: 1, 1
- Purine and Pyrimidine Biosynthesis: 1, 1
- Vitamin B12 metabolism: 1, 1
- Butirosin and neomycin biosynthesis: 1, 2
- Teichoic acid biosynthesis: 1, 1
- Peptidoglycan Metabolism: 1, 2
- Aminobenzoate degradation: 1, 1
- Lipoic acid metabolism: 1, 1
- superoxide radicals degradation: 1, 1
- TCA cycle VII (acetate-producers): 1, 1
- heterolactic fermentation: 1, 1
- ATP biosynthesis: 1, 6
- Carbohydrates and related molecules: 1, 1
- Butanoate metabolism: 1, 4
- ophiobolin F biosynthesis: 1, 1
- enterobacterial common antigen biosynthesis: 1, 1
- Quinone Biosynthesis: 1, 1
- pyruvate to cytochrome bo oxidase electron transfer: 1, 1
- Carbon fixation pathways in prokaryotes: 1, 2
- superpathway of cytosolic glycolysis (plants), pyruvate dehydrogenase and TCA cycle: 1, 1
- Channel-type facilitator: 1, 2
- Styrene degradation: 1, 1
- trehalose biosynthesis I: 1, 1
- Nucleotide Metabolism: 1, 1
- superpathway of histidine, purine, and pyrimidine biosynthesis: 1, 1
- Tryptophan metabolism: 1, 1
- Respiration: 1, 2
- sedoheptulose bisphosphate bypass: 1, 1
- superpathway of purine nucleotides de novo biosynthesis II: 1, 1
- pentose phosphate pathway (oxidative branch) I: 1, 1
- Fatty acid activation: 1, 4
- L-isoleucine degradation I: 1, 0
- L-lysine biosynthesis I: 1, 0
- Lipids: 1, 0
- Threonine and Lysine Metabolism: 1, 0
- superpathway of (Kdo)2-lipid A biosynthesis: 1, 0

Biomass reaction GramNegativeBiomass auto biomass: 35.5403 H2O + 40.1102 ATP + 0.00309647 NAD + 0.00309647 NADP + 0.00309647 CoA + 0.00309647 FAD + 0.00309647 Pyridoxal phosphate + 0.00309647 S-Adenosyl-L-methionine + 0.219088 L-Glutamate + 0.00309647 Heme + 0.00309647 Mn2+ + 0.50987 Glycine + 0.00309647 Zn2+ + 0.427934 L-Alanine + 0.135407 GTP + 0.285438 L-Lysine + 0.200831 L-Aspartate + 0.00309647 GSH + 0.00309647 Sulfate + 0.246697 L-Arginine + 0.0841036 CTP + 0.219088 L-Glutamine + 0.179456 L-Serine + 0.00309647 TPP + 0.00309647 Cu2+ + 0.127801 L-Methionine + 0.0908319 UTP + 0.00309647 Ca2+ + 0.0472019 L-Tryptophan + 0.154519 L-Phenylalanine + 0.120677 L-Tyrosine + 0.0761465 L-Cysteine + 0.00309647 Tetrahydrofolate + 0.00309647 Cl- + 0.375389 L-Leucine + 0.0110525 dATP + 0.00309647 Putrescine + 0.0792636 L-Histidine + 0.184355 L-Proline + 0.200831 L-Asparagine + 0.00309647 Co2+ + 0.352233 L-Valine + 0.211073 L-Threonine + 0.00309647 Calomide + 0.00309647 10-Formyltetrahydrofolate + 0.00309647 K+ + 0.00309647 Riboflavin + 0.0209837 dGTP + 0.00309647 Mg + 0.00309647 Spermidine + 0.241799 L-Isoleucine + 0.00309647 5-Methyltetrahydrofolate + 0.0209837 dCTP + 0.0110525 TTP + 0.00309647 Siroheme + 0.0250106 Bactoprenyl diphosphate + 0.00309647 Fe2+ + 0.00309647 fe3 + 0.00309647 ACP + 0.00309647 2-Demethylmenaquinone 8 + 0.0250106 core oligosaccharide lipid A + 0.00309647 Menaquinone 8 + 0.010648 phosphatidylethanolamine dioctadecanoyl + 0.010648 Phosphatidylglycerol dioctadecanoyl + 0.00309647 Ubiquinone-8 + 0.0250106 Peptidoglycan polymer (n subunits) + 0.010648 Diisoheptadecanoylphosphatidylethanolamine + 0.010648 Dianteisoheptadecanoylphosphatidylethanolamine + 0.010648 Diisoheptadecanoylphosphatidylglycerol + 0.010648 Dianteisoheptadecanoylphosphatidylglycerol + 0.010648 Stearoylcardiolipin (B. subtilis) + 0.010648 Isoheptadecanoylcardiolipin (B. subtilis) + 0.010648 Anteisoheptadecanoylcardiolipin (B. subtilis) + Protein biosynthesis + DNA replication + RNA transcription => 40 ADP + 39.9969 Phosphate + 0.484591 PPi + 40 H+ + 0.00309647 Dimethylbenzimidazole + 0.00309647 Cobinamide + Biomass + 0.00309647 apo-ACP + 0.0250106 Peptidoglycan polymer (n-1 subunits)